A KEGG organism pathway
Organism: Bacillus pumilus MTCC B6033 (Prokaryotes > Bacteria > Bacilli > Bacillus)
Derived from the reference map by orthology, which does not show that the pathway is active here.
Only part of this genome's gene assignments is listed here.

[Reactions]
* Malonyl-CoA + Acyl-carrier protein => Malonyl-[acyl-carrier protein]. Malonyl-CoA + Acyl-carrier protein <=> CoA + Malonyl-[acyl-carrier protein] (R01626, EC 2.3.1.39). Catalysed by [acyl-carrier-protein] S-malonyltransferase: BW16_08310.
* Apo-[acyl-carrier protein] => Acyl-carrier protein. CoA + Apo-[acyl-carrier protein] <=> Adenosine 3',5'-bisphosphate + Acyl-carrier protein (R01625, EC 2.7.8.7). Catalysed by holo-[acyl-carrier protein] synthase: BW16_02570.

This pathway is Mycolic acid biosynthesis - Bacillus pumilus MTCC B6033.
KEGG pathway bpum00074
Class: Metabolism > Lipid metabolism
